Glycerolipid metabolism - Alteromonas australica DE170
KEGG pathway aaus00561
Organism: Alteromonas australica DE170 (Prokaryotes > Bacteria > other Gammaproteobacteria > Alteromonas)
Projected from a reference pathway through KEGG orthologs, so not all of it need apply to this organism.
Class: Metabolism > Lipid metabolism

Acylglycerol degradation (module M00098, partly present)
1) Triacylglycerol => 1,2-Diacyl-sn-glycerol. Triacylglycerol + H2O <=> 1,2-Diacyl-sn-glycerol + Fatty acid (R02250, EC 3.1.1.3). Catalysed by TAG lipase / steryl ester hydrolase / phospholipase A2 / LPA acyltransferase: EP12_12745.
2) 1,2-Diacyl-sn-glycerol => 1-Acylglycerol. 1,2-Diacyl-sn-glycerol + H2O <=> 1-Acylglycerol + Fatty acid (R02687, EC 3.1.1.3). Catalysed by TAG lipase / steryl ester hydrolase / phospholipase A2 / LPA acyltransferase: EP12_12745.
3) 1-Acylglycerol => Glycerol. Reaction R01351. No gene is listed for this step.

Further reactions
- 1-Acyl-sn-glycerol 3-phosphate => Phosphatidate. Phosphatidate + CoA <=> 1-Acyl-sn-glycerol 3-phosphate + Acyl-CoA (R02241, EC 2.3.1.51). Catalysed by 1-acyl-sn-glycerol-3-phosphate acyltransferase: EP12_15855; TAG lipase / steryl ester hydrolase / phospholipase A2 / LPA acyltransferase: EP12_12745.
- 1,2-Diacyl-sn-glycerol => Triacylglycerol. Triacylglycerol + CoA <=> 1,2-Diacyl-sn-glycerol + Acyl-CoA (R02251, EC 2.3.1.20). Catalysed by wax synthase / diacylglycerol O-acyltransferase: EP12_12730.
- Glycerol => sn-Glycerol 3-phosphate. ATP + Glycerol <=> ADP + sn-Glycerol 3-phosphate (R00847, EC 2.7.1.30). Catalysed by glycerol kinase: EP12_15980, EP12_01230.
- Acyl phosphate + sn-Glycerol 3-phosphate => 1-Acyl-sn-glycerol 3-phosphate. Acyl phosphate + sn-Glycerol 3-phosphate <=> 1-Acyl-sn-glycerol 3-phosphate + Orthophosphate (R12241, EC 2.3.1.275). Catalysed by acyl phosphate:glycerol-3-phosphate acyltransferase: EP12_03555.
- 1,2-Diacyl-sn-glycerol => Phosphatidate. ATP + 1,2-Diacyl-sn-glycerol <=> ADP + Phosphatidate (R02240, EC 2.7.1.107). Catalysed by diacylglycerol kinase (ATP): EP12_10790; diacylglycerol kinase (ATP): EP12_09435.
- Digalactosyl-diacylglycerol => 1,2-Diacyl-3-beta-D-galactosyl-sn-glycerol. Digalactosyl-diacylglycerol + H2O <=> 1,2-Diacyl-3-beta-D-galactosyl-sn-glycerol + D-Galactose (R04470, EC 3.2.1.22). Catalysed by alpha-galactosidase: EP12_01205.
- D-Glyceraldehyde <=> D-Glycerate. D-Glyceraldehyde + NAD+ + H2O <=> D-Glycerate + NADH + H+ (R01752, EC 1.2.1.3). Catalysed by aldehyde dehydrogenase (NAD+): EP12_02740.
- D-Glycerate => 3-Phospho-D-glycerate. ATP + D-Glycerate <=> ADP + 3-Phospho-D-glycerate (R01514, EC 2.7.1.31). Catalysed by D-glycerate 3-kinase: EP12_11395.
